AGORA2 Lachnoclostridium nov ERR171273: Glycolysis/gluconeogenesis
Organism: Lachnoclostridium nov ERR171273
23 reactions and 38 genes.
Reactions are grouped by the subsystem they have in other AGORA2 strains.

1. alcohol dehydrogenase (ethanol) (ALCD2x), EC 1.1.1.1, 1.1.1.71
   Ethanol + NAD+ <-> Acetaldehyde + H+ + NADH  (cytoplasm)
   Genes: ERR171273.contigs.RAST.CDS.3069 or ERR171273.contigs.RAST.CDS.3065 or ERR171273.contigs.RAST.CDS.1878 or ERR171273.contigs.RAST.CDS.1500 or ERR171273.contigs.RAST.CDS.2073

2. Enolase (ENO), EC 4.2.1.11
   D-Glycerate 2-phosphate <-> H2O + Phosphoenolpyruvate  (cytoplasm)
   Genes: ERR171273.contigs.RAST.CDS.1701

3. Pyruvate Kinase (PYK), EC 2.7.1.40
   ADP + H+ + Phosphoenolpyruvate -> ATP + Pyruvate  (cytoplasm)
   Genes: ERR171273.contigs.RAST.CDS.97 or ERR171273.contigs.RAST.CDS.2582

4. L-Lactate Dehydrogenase (LDH_L), EC 1.1.1.27
   L-lactate + NAD+ <-> H+ + NADH + Pyruvate  (cytoplasm)
   Genes: ERR171273.contigs.RAST.CDS.1455

5. Pyruvate,phosphate dikinase. (PPDK), EC 2.7.9.1
   ATP + phosphate + Pyruvate -> AMP + H+ + Phosphoenolpyruvate + Diphosphate  (cytoplasm)
   Genes: ERR171273.contigs.RAST.CDS.1048

6. phosphoenolpyruvate synthase (PPS), EC 2.7.9.2
   ATP + H2O + Pyruvate -> AMP + 2 H+ + Phosphoenolpyruvate + phosphate  (cytoplasm)
   Genes: ERR171273.contigs.RAST.CDS.469

7. fructose-1-phosphate kinase (FRUK), EC 2.7.1.56
   ATP + D-Fructose 1-phosphate -> ADP + D-Fructose 1,6-bisphosphate + H+  (cytoplasm)
   Genes: (ERR171273.contigs.RAST.CDS.630 or ERR171273.contigs.RAST.CDS.2041) and unknown gene

8. Fructose-Bisphosphate Aldolase (FBA), EC 4.1.2.13
   D-Fructose 1,6-bisphosphate <-> Dihydroxyacetone phosphate + Glyceraldehyde 3-phosphate  (cytoplasm)
   Genes: ERR171273.contigs.RAST.CDS.2025 or ERR171273.contigs.RAST.CDS.2023 or ERR171273.contigs.RAST.CDS.2640 or ERR171273.contigs.RAST.CDS.2019 or ERR171273.contigs.RAST.CDS.2695 or ERR171273.contigs.RAST.CDS.2694

9. Triose-Phosphate Isomerase (TPI), EC 5.3.1.1
   Dihydroxyacetone phosphate <-> Glyceraldehyde 3-phosphate  (cytoplasm)
   Genes: ERR171273.contigs.RAST.CDS.3236 or ERR171273.contigs.RAST.CDS.2281 or ERR171273.contigs.RAST.CDS.1650

10. Glyceraldehyde-3-Phosphate Dehydrogenase (GAPD), EC 1.2.1.12, 1.2.1.59
   Glyceraldehyde 3-phosphate + NAD+ + phosphate <-> 3-Phospho-D-glyceroyl phosphate + H+ + NADH  (cytoplasm)
   Genes: ERR171273.contigs.RAST.CDS.2283 or ERR171273.contigs.RAST.CDS.2861

11. Phosphoglycerate Kinase (PGK), EC 2.7.2.3
   3-Phospho-D-glycerate + ATP <-> 3-Phospho-D-glyceroyl phosphate + ADP  (cytoplasm)
   Genes: ERR171273.contigs.RAST.CDS.2282

12. Fructose-Bisphosphatase (FBP), EC 3.1.3.11
   D-Fructose 1,6-bisphosphate + H2O -> D-Fructose 6-phosphate + phosphate  (cytoplasm)
   Genes: ERR171273.contigs.RAST.CDS.310

13. beta-D-Glucose 6-phosphate ketol-isomerase (G6PI3), EC 5.3.1.9
   beta-D-glucose 6-phosphate <-> D-Fructose 6-phosphate  (cytoplasm)
   Genes: ERR171273.contigs.RAST.CDS.3013

14. Phosphofructokinase (PFK), EC 2.7.1.11
   ATP + D-Fructose 6-phosphate -> ADP + D-Fructose 1,6-bisphosphate + H+  (cytoplasm)
   Genes: ERR171273.contigs.RAST.CDS.476 or ERR171273.contigs.RAST.CDS.2482 or ERR171273.contigs.RAST.CDS.468 or ERR171273.contigs.RAST.CDS.2618

15. Glucose-6-Phosphate Isomerase (PGI), EC 5.3.1.9
   D-Glucose 6-phosphate <-> D-Fructose 6-phosphate  (cytoplasm)
   Genes: ERR171273.contigs.RAST.CDS.3013

16. aldose 1-epimerase (glucose), reversible (GALM1r), EC 5.1.3.3
   beta D-glucose <-> D-glucose  (cytoplasm)
   Genes: ERR171273.contigs.RAST.CDS.2807

17. Hexokinase (D-Glucose:ATP) (HEX1), EC 2.7.1.1, 2.7.1.2
   ATP + D-glucose -> ADP + D-Glucose 6-phosphate + H+  (cytoplasm)
   Genes: ERR171273.contigs.RAST.CDS.895

18. alpha-D-Glucose 6-phosphate ketol-isomerase (G6PI), EC 5.3.1.9
   D-Glucose 6-phosphate <-> beta-D-glucose 6-phosphate  (cytoplasm)
   Genes: ERR171273.contigs.RAST.CDS.3013

19. glucose-1-phosphate adenylyltransferase (GLGC), EC 2.7.7.27
   ATP + D-Glucose 1-phosphate + H+ -> ADP alpha-D-glucoside(2-) + Diphosphate  (cytoplasm)
   Genes: (ERR171273.contigs.RAST.CDS.2461 or ERR171273.contigs.RAST.CDS.2460) and unknown gene

20. ATPD-glucose 6-phosphotransferase (HEXb), EC 2.7.1.1
   ATP + beta D-glucose -> ADP + beta-D-glucose 6-phosphate + H+  (cytoplasm)
   Genes: ERR171273.contigs.RAST.CDS.895

21. pyruvate dehydrogenase (dihydrolipoamide dehydrogenase) (PDHc), EC 1.8.1.4
   dihydrolipoamide + NAD+ -> H+ + lipoamide + NADH  (cytoplasm)
   Genes: ERR171273.contigs.RAST.CDS.2426 or ERR171273.contigs.RAST.CDS.876

22. Phosphofructokinase (PFK_2), EC 2.7.1.11
   ATP + D-Tagatose 6-phosphate -> ADP + H+ + D-Tagatose 1,6-biphosphate  (cytoplasm)
   Genes: ((ERR171273.contigs.RAST.CDS.630 or ERR171273.contigs.RAST.CDS.2041) and unknown gene) or ERR171273.contigs.RAST.CDS.2482 or ERR171273.contigs.RAST.CDS.476 or ERR171273.contigs.RAST.CDS.2618 or ERR171273.contigs.RAST.CDS.468

23. Phosphoglycerate Mutase (PGM), EC 5.4.2.1, 5.4.2.11, 5.4.2.12
   D-Glycerate 2-phosphate <-> 3-Phospho-D-glycerate  (cytoplasm)
   Genes: ERR171273.contigs.RAST.CDS.2279

Genes: ERR171273.contigs.RAST.CDS.3069, ERR171273.contigs.RAST.CDS.3065, ERR171273.contigs.RAST.CDS.1878, ERR171273.contigs.RAST.CDS.1500, ERR171273.contigs.RAST.CDS.2073, ERR171273.contigs.RAST.CDS.1701, ERR171273.contigs.RAST.CDS.2025, ERR171273.contigs.RAST.CDS.2023, ERR171273.contigs.RAST.CDS.2640, ERR171273.contigs.RAST.CDS.2019, ERR171273.contigs.RAST.CDS.2695, ERR171273.contigs.RAST.CDS.2694, ERR171273.contigs.RAST.CDS.310, ERR171273.contigs.RAST.CDS.630, ERR171273.contigs.RAST.CDS.2041, ERR171273.contigs.RAST.CDS.3013, ERR171273.contigs.RAST.CDS.2807, ERR171273.contigs.RAST.CDS.2283, ERR171273.contigs.RAST.CDS.2861, ERR171273.contigs.RAST.CDS.2461, ERR171273.contigs.RAST.CDS.2460, ERR171273.contigs.RAST.CDS.895, ERR171273.contigs.RAST.CDS.1455, ERR171273.contigs.RAST.CDS.2426, ERR171273.contigs.RAST.CDS.876, ERR171273.contigs.RAST.CDS.476, ERR171273.contigs.RAST.CDS.2482, ERR171273.contigs.RAST.CDS.468, ERR171273.contigs.RAST.CDS.2618, ERR171273.contigs.RAST.CDS.2282, ERR171273.contigs.RAST.CDS.2279, ERR171273.contigs.RAST.CDS.1048, ERR171273.contigs.RAST.CDS.469, ERR171273.contigs.RAST.CDS.97, ERR171273.contigs.RAST.CDS.2582, ERR171273.contigs.RAST.CDS.3236, ERR171273.contigs.RAST.CDS.2281, ERR171273.contigs.RAST.CDS.1650